One subsystem of Skeletal Muscle ['T1(81398)'] (ACabbia/tissueModels-distance), a genome-scale metabolic model of an organism or community that the file does not name: 27 reactions and 23 genes (part 2 of 2).
The model file names no subsystems; reactions are grouped by the subsystem or pathway that their identifiers have in BiGG, VMH, KEGG or MetaCyc, so a group may be only a fragment of its pathway.

(continued) HGNC:861 and HGNC:863 and HGNC:864) or (HGNC:13527 and HGNC:16832 and HGNC:18264 and HGNC:18266 and HGNC:18303 and HGNC:18481 and HGNC:851 and HGNC:854 and HGNC:855 and HGNC:857 and HGNC:861 and HGNC:862 and HGNC:863) or (HGNC:13527 and HGNC:16832 and HGNC:18264 and HGNC:18266 and HGNC:18303 and HGNC:18481 and HGNC:851 and HGNC:854 and HGNC:855 and HGNC:857 and HGNC:861 and HGNC:863 and HGNC:864) or (HGNC:13527 and HGNC:16832 and HGNC:18264 and HGNC:18266 and HGNC:18303 and HGNC:851 and HGNC:853 and HGNC:855 and HGNC:857 and HGNC:861 and HGNC:862 and HGNC:863 and HGNC:865) or (HGNC:13527 and HGNC:16832 and HGNC:18264 and HGNC:18266 and HGNC:18303 and HGNC:851 and HGNC:853 and HGNC:855 and HGNC:857 and HGNC:861 and HGNC:862 and HGNC:863 and HGNC:866) or (HGNC:13527 and HGNC:16832 and HGNC:18264 and HGNC:18266 and HGNC:18303 and HGNC:851 and HGNC:853 and HGNC:855 and HGNC:857 and HGNC:861 and HGNC:863 and HGNC:864 and HGNC:865) or (HGNC:13527 and HGNC:16832 and HGNC:18264 and HGNC:18266 and HGNC:18303 and HGNC:851 and HGNC:853 and HGNC:855 and HGNC:857 and HGNC:861 and HGNC:863 and HGNC:864 and HGNC:866) or (HGNC:13527 and HGNC:16832 and HGNC:18264 and HGNC:18266 and HGNC:18303 and HGNC:851 and HGNC:854 and HGNC:855 and HGNC:857 and HGNC:861 and HGNC:862 and HGNC:863 and HGNC:865) or (HGNC:13527 and HGNC:16832 and HGNC:18264 and HGNC:18266 and HGNC:18303 and HGNC:851 and HGNC:854 and HGNC:855 and HGNC:857 and HGNC:861 and HGNC:862 and HGNC:863 and HGNC:866) or (HGNC:13527 and HGNC:16832 and HGNC:18264 and HGNC:18266 and HGNC:18303 and HGNC:851 and HGNC:854 and HGNC:855 and HGNC:857 and HGNC:861 and HGNC:863 and HGNC:864 and HGNC:865) or (HGNC:13527 and HGNC:16832 and HGNC:18264 and HGNC:18266 and HGNC:18303 and HGNC:851 and HGNC:854 and HGNC:855 and HGNC:857 and HGNC:861 and HGNC:863 and HGNC:864 and HGNC:866) or (HGNC:13527 and HGNC:16832 and HGNC:18265 and HGNC:18266 and HGNC:18303 and HGNC:18481 and HGNC:851 and HGNC:853 and HGNC:855 and HGNC:856 and HGNC:857 and HGNC:861 and HGNC:863) or (HGNC:13527 and HGNC:16832 and HGNC:18265 and HGNC:18266 and HGNC:18303 and HGNC:18481 and HGNC:851 and HGNC:854 and HGNC:855 and HGNC:856 and HGNC:857 and HGNC:861 and HGNC:863) or (HGNC:13527 and HGNC:16832 and HGNC:18265 and HGNC:18266 and HGNC:18303 and HGNC:851 and HGNC:853 and HGNC:855 and HGNC:856 and HGNC:857 and HGNC:861 and HGNC:863 and HGNC:865) or (HGNC:13527 and HGNC:16832 and HGNC:18265 and HGNC:18266 and HGNC:18303 and HGNC:851 and HGNC:853 and HGNC:855 and HGNC:856 and HGNC:857 and HGNC:861 and HGNC:863 and HGNC:866) or (HGNC:13527 and HGNC:16832 and HGNC:18265 and HGNC:18266 and HGNC:18303 and HGNC:851 and HGNC:854 and HGNC:855 and HGNC:856 and HGNC:857 and HGNC:861 and HGNC:863 and HGNC:865) or (HGNC:13527 and HGNC:16832 and HGNC:18265 and HGNC:18266 and HGNC:18303 and HGNC:851 and HGNC:854 and HGNC:855 and HGNC:856 and HGNC:857 and HGNC:861 and HGNC:863 and HGNC:866) or (HGNC:13527 and HGNC:16832 and HGNC:18266 and HGNC:18303 and HGNC:18481 and HGNC:851 and HGNC:853 and HGNC:855 and HGNC:856 and HGNC:857 and HGNC:861 and HGNC:862 and HGNC:863) or (HGNC:13527 and HGNC:16832 and HGNC:18266 and HGNC:18303 and HGNC:18481 and HGNC:851 and HGNC:853 and HGNC:855 and HGNC:856 and HGNC:857 and HGNC:861 and HGNC:863 and HGNC:864) or (HGNC:13527 and HGNC:16832 and HGNC:18266 and HGNC:18303 and HGNC:18481 and HGNC:851 and HGNC:854 and HGNC:855 and HGNC:856 and HGNC:857 and HGNC:861 and HGNC:862 and HGNC:863) or (HGNC:13527 and HGNC:16832 and HGNC:18266 and HGNC:18303 and HGNC:18481 and HGNC:851 and HGNC:854 and HGNC:855 and HGNC:856 and HGNC:857 and HGNC:861 and HGNC:863 and HGNC:864) or (HGNC:13527 and HGNC:16832 and HGNC:18266 and HGNC:18303 and HGNC:851 and HGNC:853 and HGNC:855 and HGNC:856 and HGNC:857 and HGNC:861 and HGNC:862 and HGNC:863 and HGNC:865) or (HGNC:13527 and HGNC:16832 and HGNC:18266 and HGNC:18303 and HGNC:851 and HGNC:853 and HGNC:855 and HGNC:856 and HGNC:857 and HGNC:861 and HGNC:862 and HGNC:863 and HGNC:866) or (HGNC:13527 and HGNC:16832 and HGNC:18266 and HGNC:18303 and HGNC:851 and HGNC:853 and HGNC:855 and HGNC:856 and HGNC:857 and HGNC:861 and HGNC:863 and HGNC:864 and HGNC:865) or (HGNC:13527 and HGNC:16832 and HGNC:18266 and HGNC:18303 and HGNC:851 and HGNC:853 and HGNC:855 and HGNC:856 and HGNC:857 and HGNC:861 and HGNC:863 and HGNC:864 and HGNC:866) or (HGNC:13527 and HGNC:16832 and HGNC:18266 and HGNC:18303 and HGNC:851 and HGNC:854 and HGNC:855 and HGNC:856 and HGNC:857 and HGNC:861 and HGNC:862 and HGNC:863 and HGNC:865) or (HGNC:13527 and HGNC:16832 and HGNC:18266 and HGNC:18303 and HGNC:851 and HGNC:854 and HGNC:855 and HGNC:856 and HGNC:857 and HGNC:861 and HGNC:862 and HGNC:863 and HGNC:866) or (HGNC:13527 and HGNC:16832 and HGNC:18266 and HGNC:18303 and HGNC:851 and HGNC:854 and HGNC:855 and HGNC:856 and HGNC:857 and HGNC:861 and HGNC:863 and HGNC:864 and HGNC:865) or (HGNC:13527 and HGNC:16832 and HGNC:18266 and HGNC:18303 and HGNC:851 and HGNC:854 and HGNC:855 and HGNC:856 and HGNC:857 and HGNC:861 and HGNC:863 and HGNC:864 and HGNC:866).
- coenzyme A(4-) [cytoplasm] <=> coenzyme A(4-) [lysosome]. CoA transport in lysosome via diffusion, no gene assigned.
- 3'-dephospho-CoA(2-) [lysosome] <=> 3'-dephospho-CoA(2-) [cytoplasm]. dephospho-CoA transport from lysosome via diffusion, no gene assigned.
- L-fucose [lysosome] => L-fucose [cytoplasm]. L-fucose efflux from lysosome, no gene assigned.
- N-acyl-beta-D-galactosylsphingosine [cytoplasm] <=> N-acyl-beta-D-galactosylsphingosine [lysosome]. galactocerebroside intracellular transport, no gene assigned.
- D-galactose [lysosome] => D-galactose [cytoplasm]. galactose efflux from lysosome, no gene assigned.
- D-glucuronate [cytoplasm] + proton [cytoplasm] <=> D-glucuronate [lysosome] + proton [lysosome]. glucuronate transport into lysososme, encoded by HGNC:10933.
- water [cytoplasm] <=> water [lysosome]. H2O transport, lysosomal, no gene assigned.
- hyaluronic acid [extracellular space] => hyaluronic acid [lysosome]. hyaluronan transport, extracellular to lysosome (EC 3.2.1.35), no gene assigned.
- keratan sulfate II (core 2-linked) [extracellular space] => keratan sulfate II (core 2-linked) [lysosome]. keratan sulfate II (core 2) transport, extracellular to lysosome, no gene assigned.
- keratan sulfate II (core 4-linked) [extracellular space] => keratan sulfate II (core 4-linked) [lysosome]. keratan sulfate II (core 4) transport, extracellular to lysosome, no gene assigned.
- keratan sulfate I [extracellular space] => keratan sulfate I [lysosome]. keratan sulfate I transport, extracellular to lysosome, no gene assigned.
- D-mannose [lysosome] => D-mannose [cytoplasm]. mannose efflux from lysosome, no gene assigned.
- N-Acetyl-beta-D-glucosaminyl-1,2-alpha-D-mannosyl-1,3-(N-acetyl-beta-D-glucosaminyl-1,2-alpha-D-mannosyl-1,6)-(N-acetyl-beta-D-glucosaminyl-1,4)-beta-D-mannosyl-1,4-N-acetyl-beta-D-glucosaminyl-R [extracellular space] => N-Acetyl-beta-D-glucosaminyl-1,2-alpha-D-mannosyl-1,3-(N-acetyl-beta-D-glucosaminyl-1,2-alpha-D-mannosyl-1,6)-(N-acetyl-beta-D-glucosaminyl-1,4)-beta-D-mannosyl-1,4-N-acetyl-beta-D-glucosaminyl-R [lysosome]. n2m2nmasn transport, extracellular to lysosome, no gene assigned.
- fatty acid anion [cytoplasm] <=> fatty acid anion [lysosome]. fatty acid intracellular transport, no gene assigned.
- PA6 [extracellular space] => PA6 [lysosome]. s2l2fn2m2masn transport, extracellular to lysosome, no gene assigned.
- sulfate [lysosome] <=> sulfate [cytoplasm]. Sulfate transport (lysosome), no gene assigned.
- sphingosine(1+) [cytoplasm] <=> sphingosine(1+) [lysosome]. sphingosine intracellular transport, no gene assigned.
- UDP-N-acetyl-D-galactosamine(2-) [cytoplasm] <=> UDP-N-acetyl-D-galactosamine(2-) [lysosome]. udpacgal intracellular transport, no gene assigned.
- UDP(3-) [cytoplasm] <=> UDP(3-) [lysosome]. udp intracellular transport, no gene assigned.
- linoleate [lysosome] => linoleate [endoplasmic reticulum]. Vesicular transport, no gene assigned.
- linoleate [lysosome] <=> linoleate [cytoplasm]. Vesicular transport, no gene assigned.
- hydrogenphosphate [lysosome] => hydrogenphosphate [cytoplasm]. Facilitated diffusion, no gene assigned.
- gamma-linolenate [cytoplasm] => gamma-linolenate [lysosome]. Vesicular transport, no gene assigned.
- gamma-linolenate [lysosome] => gamma-linolenate [endoplasmic reticulum]. Vesicular transport, no gene assigned.

Subsystem: Transport, Lysosomal